NL_bin_2_pep (JianfengLiu1/Biohydrogen_GEMs_iMeta): Transport
Organism: an organism or community that the file does not name
74 reactions and 37 genes.
The model file names no subsystems; reactions are grouped by the subsystem or pathway that their identifiers have in BiGG, VMH, KEGG or MetaCyc, so a group may be only a fragment of its pathway.

- Adenosine [extracellular space] + H+ [extracellular space] → Adenosine [cytosol] + H+ [cytosol]. Adenosine transport in via proton symport, encoded by NL_bin_2_GM000665. Rhea 29987, 29988; MetaNetX MNXR95461.
- Ala-Gln [extracellular space] + ATP [cytosol] + H2O [cytosol] → ADP [cytosol] + Ala-Gln [cytosol] + H+ [cytosol] + Phosphate [cytosol]. Dipeptide transport via ABC system ala-gln, no gene assigned.
- L-alanylglycine [extracellular space] + ATP [cytosol] + H2O [cytosol] → ADP [cytosol] + L-alanylglycine [cytosol] + H+ [cytosol] + Phosphate [cytosol]. Dipeptide transport via ABC system ala-gly, no gene assigned.
- Ala-His [extracellular space] + ATP [cytosol] + H2O [cytosol] → ADP [cytosol] + Ala-His [cytosol] + H+ [cytosol] + Phosphate [cytosol]. Dipeptide transport via ABC system ala-his, no gene assigned.
- Ala-Leu [extracellular space] + ATP [cytosol] + H2O [cytosol] → ADP [cytosol] + Ala-Leu [cytosol] + H+ [cytosol] + Phosphate [cytosol]. Dipeptide transport via ABC system ala-leu, no gene assigned.
- Ala-L-Thr-L [extracellular space] + ATP [cytosol] + H2O [cytosol] → ADP [cytosol] + Ala-L-Thr-L [cytosol] + H+ [cytosol] + Phosphate [cytosol]. Dipeptide transport via ABC system ala-thr, no gene assigned.
- L-Alanine [extracellular space] + ATP [cytosol] + H2O [cytosol] → ADP [cytosol] + L-Alanine [cytosol] + H+ [cytosol] + Phosphate [cytosol]. L-alanine transport via ABC system, encoded by NL_bin_2_GM000967 and NL_bin_2_GM000968 and NL_bin_2_GM001782 and NL_bin_2_GM001783. MetaNetX MNXR95703.
- L-Aspartate [extracellular space] + ATP [cytosol] + H2O [cytosol] → ADP [cytosol] + L-Aspartate [cytosol] + H+ [cytosol] + Phosphate [cytosol]. L-aspartate transport via ABC system (EC 3.6.3.21), encoded by NL_bin_2_GM000956 or NL_bin_2_GM001397. Rhea 29039, 29040; MetaNetX MNXR96103.
- Co2+ [cytosol] ⇌ Co2+ [extracellular space]. Cobalt (Co+2) transport via diffusion (extracellular to cytoplasm), encoded by NL_bin_2_GM001290. Rhea 28578, 28579; MetaNetX MNXR96821.
- Cytidine [extracellular space] + H+ [extracellular space] → Cytidine [cytosol] + H+ [cytosol]. Cytidine transport in via proton symport, encoded by NL_bin_2_GM000665. Rhea 29983, 29984; MetaNetX MNXR97044.
- Chloride [extracellular space] ⇌ Chloride [cytosol]. Major Facilitator(MFS) TCDB:2.A.1.14.6, encoded by NL_bin_2_GM000182. Rhea 29823, 29824; MetaNetX MNXR96797.
- ATP [cytosol] + Copper [extracellular space] + H2O [cytosol] → ADP [cytosol] + Copper [cytosol] + H+ [cytosol] + Phosphate [cytosol]. Copper transport via ABC system (EC 3.6.3.4), no gene assigned. Rhea 10376, 10377; MetaNetX MNXR96952.
- Dodecanoate (n-C12:0) [periplasm] + H+ [periplasm] → Dodecanoate (n-C12:0) [cytosol] + H+ [cytosol]. Dodecanoate transport via proton symport, no gene assigned. MetaNetX MNXR97210.
- Ala L asp L [extracellular space] + ATP [cytosol] + H2O [cytosol] → ADP [cytosol] + Ala L asp L [cytosol] + H+ [cytosol] + Phosphate [cytosol]. Dipeptide transport via ABC system  ala asp, no gene assigned. Rhea 37263, 37264; MetaNetX MNXR97467.
- ATP [cytosol] + Gly glu L [extracellular space] + H2O [cytosol] → ADP [cytosol] + Gly glu L [cytosol] + H+ [cytosol] + Phosphate [cytosol]. Dipeptide transport via ABC system  gly glu, no gene assigned. MetaNetX MNXR97468.
- ATP [cytosol] + H2O [cytosol] + Met L ala L C8H16N2O3S [extracellular space] → ADP [cytosol] + H+ [cytosol] + Met L ala L C8H16N2O3S [cytosol] + Phosphate [cytosol]. Dipeptide transport via ABC system  met ala, no gene assigned. MetaNetX MNXR97470.
- ATP [cytosol] + Gly asp L [extracellular space] + H2O [cytosol] → ADP [cytosol] + Gly asp L [cytosol] + H+ [cytosol] + Phosphate [cytosol]. Dipeptide transport via ABC system  gly asp, no gene assigned. MetaNetX MNXR142734.
- ATP [cytosol] + Gly pro L C7H12N2O3 [extracellular space] + H2O [cytosol] → ADP [cytosol] + Gly pro L C7H12N2O3 [cytosol] + H+ [cytosol] + Phosphate [cytosol]. Dipeptide transport via ABC system  gly pro L, no gene assigned. MetaNetX MNXR97472.
- Ala L glu L [extracellular space] + ATP [cytosol] + H2O [cytosol] → ADP [cytosol] + Ala L glu L [cytosol] + H+ [cytosol] + Phosphate [cytosol]. Dipeptide transport via ABC system  ala glu, no gene assigned. MetaNetX MNXR97474.
- ATP [cytosol] + Gly asn L [extracellular space] + H2O [cytosol] → ADP [cytosol] + Gly asn L [cytosol] + H+ [cytosol] + Phosphate [cytosol]. Dipeptide transport via ABC system  gly asn, no gene assigned. MetaNetX MNXR97479.
- ATP [cytosol] + Fe2+ [extracellular space] + H2O [cytosol] → ADP [cytosol] + Fe2+ [cytosol] + H+ [cytosol] + Phosphate [cytosol]. Iron (II) transport via ABC system, encoded by NL_bin_2_GM001153. MetaNetX MNXR99504.
- ATP [cytosol] + Iron (Fe3+) [extracellular space] + H2O [cytosol] → ADP [cytosol] + Iron (Fe3+) [cytosol] + H+ [cytosol] + Phosphate [cytosol]. Iron (III) transport via ABC system (EC 3.6.3.30), encoded by NL_bin_2_GM000838 or NL_bin_2_GM000839 or NL_bin_2_GM001436 or NL_bin_2_GM001438 or NL_bin_2_GM001683 or (NL_bin_2_GM000838 and NL_bin_2_GM000839) or (NL_bin_2_GM000838 and NL_bin_2_GM001683). Rhea 12332, 12333; MetaNetX MNXR99525.
- ATP [cytosol] + 2 Citrate [extracellular space] + Iron (Fe3+) [extracellular space] + H2O [cytosol] → ADP [cytosol] + 2 Citrate [cytosol] + Iron (Fe3+) [cytosol] + H+ [cytosol] + Phosphate [cytosol]. Iron  III  dicitrate transport via ABC system, encoded by NL_bin_2_GM001682. MetaNetX MNXR99538.
- D-Fructose [extracellular space] + Phosphoenolpyruvate [cytosol] → D-Fructose 1-phosphate [cytosol] + Pyruvate [cytosol]. D-fructose transport via PEP:Pyr PTS, encoded by NL_bin_2_GM001964. MetaNetX MNXR99661.
- D-Galactose [extracellular space] + H+ [extracellular space] → D-Galactose [cytosol] + H+ [cytosol]. D galactose transport in via proton symport, no gene assigned. Rhea 29019, 29020; MetaNetX MNXR100026.
- ATP [cytosol] + L-Glutamine [extracellular space] + H2O [cytosol] → ADP [cytosol] + L-Glutamine [cytosol] + H+ [cytosol] + Phosphate [cytosol]. L-glutamine transport via ABC system (EC 3.6.3.21), encoded by NL_bin_2_GM000956 or NL_bin_2_GM001397 or NL_bin_2_GM001591. Rhea 29895, 29896; MetaNetX MNXR100258.
- ATP [cytosol] + L-Glutamate [extracellular space] + H2O [cytosol] → ADP [cytosol] + L-Glutamate [cytosol] + H+ [cytosol] + Phosphate [cytosol]. L-glutamate transport via ABC system (EC 3.6.3.21), encoded by NL_bin_2_GM000956 or NL_bin_2_GM001397. Rhea 29035, 29036; MetaNetX MNXR100299.
- ATP [cytosol] + Glycine betaine [extracellular space] + H2O [cytosol] → ADP [cytosol] + Glycine betaine [cytosol] + H+ [cytosol] + Phosphate [cytosol]. Glycine betaine transport via ABC system, encoded by NL_bin_2_GM001349 or NL_bin_2_GM002057. Rhea 32783, 32784; MetaNetX MNXR100314.
- Glycerol 3-phosphate [extracellular space] + Phosphate [cytosol] → Glycerol 3-phosphate [cytosol] + Phosphate [extracellular space]. Glycerol-3-phosphate : phosphate antiporter, no gene assigned. Rhea 29015, 29016; MetaNetX MNXR100321.
- ATP [cytosol] + Gly-Cys [extracellular space] + H2O [cytosol] → ADP [cytosol] + Gly-Cys [cytosol] + Phosphate [cytosol]. Gly-Cys ABC transporters, no gene assigned.
- ATP [cytosol] + Gly-Gln [extracellular space] + H2O [cytosol] → ADP [cytosol] + Gly-Gln [cytosol] + H+ [cytosol] + Phosphate [cytosol]. Dipeptide transport via ABC system gly-gln, no gene assigned.
- ATP [cytosol] + Glycine-glycine-glutamine tripeptide [extracellular space] + H2O [cytosol] → ADP [cytosol] + Glycine-glycine-glutamine tripeptide [cytosol] + H+ [cytosol] + Phosphate [cytosol]. Tripeptide transport, no gene assigned.
- ATP [cytosol] + Gly-Leu [extracellular space] + H2O [cytosol] → ADP [cytosol] + Gly-Leu [cytosol] + Phosphate [cytosol]. Gly-Leu ABC transporters, no gene assigned.
- ATP [cytosol] + Gly-Met [extracellular space] + H2O [cytosol] → ADP [cytosol] + Gly-Met [cytosol] + H+ [cytosol] + Phosphate [cytosol]. Dipeptide transport via ABC system gly-met, no gene assigned.
- ATP [cytosol] + Gly-Phe [extracellular space] + H2O [cytosol] → ADP [cytosol] + Gly-Phe [cytosol] + Phosphate [cytosol]. Gly-Phe ABC transporters, no gene assigned.
- ATP [cytosol] + Gly-Tyr [extracellular space] + H2O [cytosol] → ADP [cytosol] + Gly-Tyr [cytosol] + Phosphate [cytosol]. Gly-Try ABC transporters, no gene assigned.
- GMP [extracellular space] + H+ [extracellular space] → GMP [cytosol] + H+ [cytosol]. GMP transport inout via proton symport, no gene assigned. MetaNetX MNXR100385.
- ATP [cytosol] + Reduced glutathione [extracellular space] + H2O [cytosol] → ADP [cytosol] + Reduced glutathione [cytosol] + H+ [cytosol] + Phosphate [cytosol]. Glutathione transport, encoded by NL_bin_2_GM001397.
- Hydrogen sulfide [cytosol] ⇌ Hydrogen sulfide [extracellular space]. H2s transport (diffusion), spontaneous (no gene). MetaNetX MNXR100494.
- ATP [cytosol] + H2O [cytosol] + L-Isoleucine [extracellular space] → ADP [cytosol] + H+ [cytosol] + L-Isoleucine [cytosol] + Phosphate [cytosol]. L-isoleucine transport via ABC system, encoded by NL_bin_2_GM000967 and NL_bin_2_GM000968 and NL_bin_2_GM001782 and NL_bin_2_GM001783. Rhea 29819, 29820; MetaNetX MNXR100821.
- Potassium [extracellular space] ⇌ Potassium [cytosol]. Potassium transport via uniport (facilitated diffusion), encoded by NL_bin_2_GM001628. Rhea 29463, 29464; MetaNetX MNXR100950.
- ATP [cytosol] + H2O [cytosol] + L-Leucine [extracellular space] → ADP [cytosol] + H+ [cytosol] + L-Leucine [cytosol] + Phosphate [cytosol]. L-leucine transport via ABC system, encoded by NL_bin_2_GM000967 and NL_bin_2_GM000968 and NL_bin_2_GM001782 and NL_bin_2_GM001783. Rhea 29807, 29808; MetaNetX MNXR101054.
- ATP [cytosol] + H2O [cytosol] + Lysine-glutamine-glycine tripeptide [extracellular space] → ADP [cytosol] + H+ [cytosol] + Lysine-glutamine-glycine tripeptide [cytosol] + Phosphate [cytosol]. Tripeptide transport, no gene assigned.
- L-Malate [extracellular space] + Sodium [extracellular space] → L-Malate [cytosol] + Sodium [cytosol]. Namalate symporter, encoded by NL_bin_2_GM001697. MetaNetX MNXR101368.
- ATP [cytosol] + H2O [cytosol] + D-Methionine [extracellular space] → ADP [cytosol] + H+ [cytosol] + D-Methionine [cytosol] + Phosphate [cytosol]. D-methionine transport via ABC system, encoded by NL_bin_2_GM001397. Rhea 29767, 29768; MetaNetX MNXR101472.
- ATP [cytosol] + H2O [cytosol] + L Methionine S oxide [extracellular space] → ADP [cytosol] + H+ [cytosol] + L Methionine S oxide [cytosol] + Phosphate [cytosol]. L methionine S oxide transport via ABC system, encoded by NL_bin_2_GM001397. MetaNetX MNXR101482.
- ATP [cytosol] + H2O [cytosol] + L-Methionine [extracellular space] → ADP [cytosol] + H+ [cytosol] + L-Methionine [cytosol] + Phosphate [cytosol]. L-methionine transport via ABC system, encoded by NL_bin_2_GM001397. Rhea 29779, 29780; MetaNetX MNXR101489.
- Fumarate [extracellular space] + Sodium [extracellular space] → Fumarate [cytosol] + Sodium [cytosol]. Na+/fumarate symporter, encoded by NL_bin_2_GM001697.
- Magnesium [cytosol] ⇌ Magnesium [extracellular space]. Magnesium transport in/out via permease (no H+), encoded by NL_bin_2_GM000042 or NL_bin_2_GM001144 or NL_bin_2_GM001274 or NL_bin_2_GM001290. Rhea 29827, 29828; MetaNetX MNXR101507.
- ATP [cytosol] + H2O [cytosol] + Manganese [extracellular space] → ADP [cytosol] + H+ [cytosol] + Manganese [cytosol] + Phosphate [cytosol]. Manganese transport via ABC system (EC 3.6.3.35), encoded by NL_bin_2_GM000349 and NL_bin_2_GM000350. Rhea 17365, 17366; MetaNetX MNXR101680.
- Potassium [periplasm] + Sodium [periplasm] → Potassium [cytosol] + Sodium [cytosol]. Potassium/sodium symport system (periplasm), encoded by NL_bin_2_GM000504.
- ATP [cytosol] + H2O [cytosol] + Phosphate [extracellular space] → ADP [cytosol] + H+ [cytosol] + 2 Phosphate [cytosol]. Phosphate transport via ABC system (EC 3.6.3.27), encoded by NL_bin_2_GM000962 or NL_bin_2_GM002241 or NL_bin_2_GM002243 or NL_bin_2_GM002244 or (NL_bin_2_GM000962 and NL_bin_2_GM002241) or (NL_bin_2_GM002241 and NL_bin_2_GM002242 and NL_bin_2_GM002243 and NL_bin_2_GM002244). Rhea 24440, 24441; MetaNetX MNXR102870.
- ATP [cytosol] + H2O [cytosol] + Diphosphate [extracellular space] → ADP [cytosol] + H+ [cytosol] + Phosphate [cytosol] + Diphosphate [cytosol]. Diphosphate transport in via ABC system, encoded by NL_bin_2_GM000962 and NL_bin_2_GM002241. MetaNetX MNXR103111.
- ATP [cytosol] + H2O [cytosol] + Proline-histidine-glutamine tripeptide [extracellular space] → ADP [cytosol] + H+ [cytosol] + Phosphate [cytosol] + Proline-histidine-glutamine tripeptide [cytosol]. Tripeptide Opp3 transport, no gene assigned.
- ATP [cytosol] + H2O [cytosol] + L-Proline [extracellular space] → ADP [cytosol] + H+ [cytosol] + Phosphate [cytosol] + L-Proline [cytosol]. L-proline transport via ABC system, encoded by NL_bin_2_GM002057. Rhea 29815, 29816; MetaNetX MNXR103210.
- H+ [extracellular space] + O-Phospho-L-serine [extracellular space] → H+ [cytosol] + O-Phospho-L-serine [cytosol]. O Phospho L serine transport in via proton symport, no gene assigned. MetaNetX MNXR103245.
- ATP [cytosol] + H2O [cytosol] + Putrescine [extracellular space] → ADP [cytosol] + H+ [cytosol] + Phosphate [cytosol] + Putrescine [cytosol]. Putrescine transport via ABC system (EC 3.6.3.31), encoded by NL_bin_2_GM001349. Rhea 29995, 29996; MetaNetX MNXR103338.
- ATP [cytosol] + H2O [cytosol] + Serine-glutamine-glycine tripeptide [extracellular space] → ADP [cytosol] + H+ [cytosol] + Phosphate [cytosol] + Serine-glutamine-glycine tripeptide [cytosol]. Tripeptide transport, no gene assigned.
- ATP [cytosol] + H2O [cytosol] + Sulfate [extracellular space] → ADP [cytosol] + H+ [cytosol] + Phosphate [cytosol] + Sulfate [cytosol]. Sulfate transport via ABC system (EC 3.6.3.25), encoded by NL_bin_2_GM001397 or NL_bin_2_GM002025. Rhea 10192, 10193; MetaNetX MNXR104655.
- ATP [cytosol] + H2O [cytosol] + Taurine [extracellular space] → ADP [cytosol] + H+ [cytosol] + Phosphate [cytosol] + Taurine [cytosol]. Taurine transport via ABC system (EC 3.6.3.36), encoded by NL_bin_2_GM000380. Rhea 14613, 14614; MetaNetX MNXR104732.
- H+ [extracellular space] + Thymidine [extracellular space] → H+ [cytosol] + Thymidine [cytosol]. Thymidine transport in via proton symport, encoded by NL_bin_2_GM000665. Rhea 29955, 29956; MetaNetX MNXR104818.
- ATP [cytosol] + H2O [cytosol] + L-Valine [extracellular space] → ADP [cytosol] + H+ [cytosol] + Phosphate [cytosol] + L-Valine [cytosol]. L-valine transport via ABC system, encoded by NL_bin_2_GM000967 and NL_bin_2_GM000968 and NL_bin_2_GM001782 and NL_bin_2_GM001783. Rhea 29803, 29804; MetaNetX MNXR105187.
- R Acetoin [extracellular space] + ATP [cytosol] + H2O [cytosol] → R Acetoin [cytosol] + ADP [cytosol] + H+ [cytosol] + Phosphate [cytosol]. Acetoin transport via ABC system, encoded by NL_bin_2_GM001397 or NL_bin_2_GM001415. MetaNetX MNXR95424.
- R Acetoin [cytosol] + ATP [cytosol] + H2O [cytosol] → R Acetoin [extracellular space] + ADP [cytosol] + H+ [cytosol] + Phosphate [cytosol]. Acetoin efflux  via ABC system, encoded by NL_bin_2_GM001397. MetaNetX MNXR95425.
- Citrate [extracellular space] + H+ [extracellular space] + Nickel [extracellular space] → Citrate [cytosol] + H+ [cytosol] + Nickel [cytosol]. Citrate transport in via Ni complex, no gene assigned. MetaNetX MNXR96742.
- Nickel [cytosol] ⇌ Nickel [extracellular space]. Nickel transport in/out via permease(noH+), encoded by NL_bin_2_GM001290. Rhea 29831, 29832; MetaNetX MNXR101958.
- Sodium [extracellular space] + Succinate [extracellular space] → Sodium [cytosol] + Succinate [cytosol]. Na+/succinate symporter, encoded by NL_bin_2_GM001697.
- Succinate [cytosol] + L-tartrate [extracellular space] ⇌ Succinate [extracellular space] + L-tartrate [cytosol]. Tartrate/succinate antiporter, no gene assigned. Rhea 29259, 29260; MetaNetX MNXR104723.
- ATP [cytosol] + H2O [cytosol] + D-Ribose [extracellular space] → ADP [cytosol] + H+ [cytosol] + Phosphate [cytosol] + D-Ribose [cytosol]. D-ribose transport via ABC system (EC 3.6.3.17), encoded by NL_bin_2_GM002057. Rhea 29903, 29904; MetaNetX MNXR104034.
- ATP [cytosol] + H2O [cytosol] + D-Ribose [cytosol] → ADP [cytosol] + H+ [cytosol] + Phosphate [cytosol] + D-Ribose [extracellular space]. D ribose transport out via ABC system, encoded by NL_bin_2_GM002057. Rhea 29903, 29904; MetaNetX MNXR104035.
- H+ [extracellular space] + Potassium [extracellular space] + Zinc [cytosol] → H+ [cytosol] + Potassium [cytosol] + Zinc [extracellular space]. Zinc transport out via antiport, encoded by NL_bin_2_GM000017. MetaNetX MNXR105279.
- ATP [cytosol] + H2O [cytosol] + Zinc [extracellular space] → ADP [cytosol] + H+ [cytosol] + Phosphate [cytosol] + Zinc [cytosol]. Zinc transport via ABC system (EC 3.6.3.5), encoded by NL_bin_2_GM000349 and NL_bin_2_GM000350. Rhea 29795, 29796; MetaNetX MNXR105281.
Boundary reactions, extracellular space, both ways: 4-Hydroxy-benzyl alcohol; Coenzyme A.